SRR9205562.asm1 (Gibbons-Lab/2021_microbiome_course_data): Citric Acid Cycle
Organism: an organism or community that the file does not name
16 reactions and 20 genes.
The model file names no subsystems; reactions are grouped by the subsystem or pathway that their identifiers have in BiGG, VMH, KEGG or MetaCyc, so a group may be only a fragment of its pathway.

1. Oxoglutarate dehydrogenase (dihydrolipoamide S-succinyltransferase) (AKGDb), EC 2.3.1.61
   CoA + S Succinyldihydrolipoamide -> Dihydrolipoamide + Succinyl-CoA  (cytosol)
   Genes: k141_31_31

2. Succinyl-CoA synthetase (ADP-forming) (SUCOAS), EC 6.2.1.5
   ATP + CoA + Succinate <-> ADP + Phosphate + Succinyl-CoA  (cytosol)
   Genes: k141_95_205 or (k141_58_149 and k141_58_150)

3. FRD, EC 1.3.5.1
   FADH2 + Fumarate -> FAD + Succinate  (cytosol)
   Genes: k141_95_200

4. Fumarate reductase (FRD2)
   Fumarate + Menaquinol 8 -> Menaquinone 8 + Succinate  (cytosol)
   Genes: k141_95_200

5. Fumarate reductase (FRD3), EC 1.3.99.1
   2-Demethylmenaquinol 8 + Fumarate -> 2-Demethylmenaquinone 8 + Succinate  (cytosol)
   Genes: k141_95_200

6. Fumarase (FUM), EC 4.2.1.2
   Fumarate + H2O <-> L-Malate  (cytosol)
   Genes: k141_34_104 or k141_74_5

7. Malate dehydrogenase (MDH), EC 1.1.1.299, 1.1.1.37
   L-Malate + NAD+ <-> H+ + NADH + Oxaloacetate  (cytosol)
   Genes: k141_113_10

8. Citrate synthase (CS), EC 2.3.3.1, 2.3.3.16, 2.3.3.3
   Acetyl-CoA + H2O + Oxaloacetate -> Citrate + CoA + H+  (cytosol)
   Genes: k141_44_135

9. Aconitate hydratase (ACONT), EC 4.2.1.3
   Citrate <-> Isocitrate  (cytosol)
   Genes: k141_44_137 or (k141_88_3 and k141_88_4)

10. Aconitase (half-reaction B, Isocitrate hydro-lyase) (ACONTb), EC 4.2.1.3
   Cis-Aconitate + H2O <-> Isocitrate  (cytosol)
   Genes: k141_44_137

11. Isocitrate dehydrogenase (NADP) (ICDHyr), EC 1.1.1.42
   Isocitrate + NADP+ <-> 2-Oxoglutarate + CO2 + NADPH  (cytosol)
   Genes: k141_44_136

12. 2-Oxogluterate dehydrogenase (AKGDH), EC 1.2.1.52, 1.2.4.2, 1.8.1.4, 2.3.1.61
   2-Oxoglutarate + CoA + NAD+ -> CO2 + NADH + Succinyl-CoA  (cytosol)
   Genes: k141_4_57 or k141_95_202 or (k141_31_31 and k141_95_202)

13. MNXR84838 (KGD2)
   2-Oxoglutarate + CoA + 2 Oxidized ferredoxin -> CO2 + 2 Reduced ferredoxin + H+ + Succinyl-CoA  (cytosol)
   Genes: k141_1_37 and k141_1_38

14. 2 oxoglutarate decarboxylase (OXGDC), EC 4.1.1.71
   2-Oxoglutarate + H+ -> CO2 + Succinic semialdehyde  (cytosol)
   Genes: k141_105_13 or k141_89_38

15. Aconitase (half-reaction A, Citrate hydro-lyase) (ACONTa), EC 4.2.1.3
   Citrate <-> Cis-Aconitate + H2O  (cytosol)
   Genes: k141_44_137

16. Succinate dehydrogenase (SUCD1), EC 1.3.5.1
   FADH2 + Fumarate -> FAD + Succinate  (cytosol)
   Genes: k141_1_186 or k141_95_200